One subsystem of 2702.525 (emmamglass/bacterialvaginosis_interactions), a genome-scale metabolic model of Gardnerella vaginalis: 65 reactions.
The model file names no subsystems; reactions are grouped by the subsystem or pathway that their identifiers have in BiGG, VMH, KEGG or MetaCyc, so a group may be only a fragment of its pathway.

1. glycerophoglycerol transport via diffusion (extracellular to periplasm)
   Glycerophosphoglycerol [extracellular] <-> Glycerophosphoglycerol [cytosol]

2. Acyl-[acyl-carrier-protein] transporter, mitochondrial
   Acetyl-ACP [extracellular] <-> Acetyl-ACP [cytosol]

3. TRANS-RXN0-478.cp
   Selenate [extracellular] + H2O [extracellular] + ATP [cytosol] <-> ADP [cytosol] + Phosphate [cytosol] + H+ [cytosol] + Selenate [cytosol]

4. 5-Methyltetrahydrofolate transport via diffusion
   5-Methyltetrahydrofolate [extracellular] <-> 5-Methyltetrahydrofolate [cytosol]

5. Fe (III) Reductase (methylmenaquinone 7: 2H per 2 e-)
   2 fe3 [extracellular] + methymenaquinol 7 [extracellular] <-> 2 Fe2+ [cytosol] + methylmenaquinone 7 [cytosol] + 2 H+ [cytosol]

6. Co(III) Reductase: S. oneidensis
   2 Co3+ [extracellular] + methymenaquinol 7 [extracellular] <-> 2 H+ [cytosol] + 2 Co2+ [cytosol] + methylmenaquinone 7 [cytosol]

7. cobalt (Co+2) transport out via proton antiport (periplasm)
   H+ [extracellular] + Co2+ [extracellular] <-> H+ [cytosol] + Co2+ [cytosol]

8. Tetrathionate Reductase
   Tetrathionate [extracellular] + methymenaquinol 7 [extracellular] <-> 2 H2S2O3 [cytosol] + methylmenaquinone 7 [cytosol]

9. Sulfite Reductase (methylmenaquinone)
   Sulfite [extracellular] + 3 methymenaquinol 7 [extracellular] <-> 3 H2O [cytosol] + H2S [cytosol] + 3 methylmenaquinone 7 [cytosol]

10. sphinganine 1-phosphate endoplasmic reticular transport
   Sphinganine 1-phosphate [extracellular] <-> Sphinganine 1-phosphate [cytosol]

11. sulfate transport exchange via proton symport
   H+ [extracellular] + Sulfite [extracellular] <-> H+ [cytosol] + Sulfite [cytosol]

12. Mitochondrial thiamine pyrophosphate carrier 1
   TPP [extracellular] <-> TPP [cytosol]

13. Transport of dethiobiotin, mitochondrial
   Dethiobiotin [extracellular] <-> Dethiobiotin [cytosol]

14. Chloride/Proton Antiport
   2 Cl- [extracellular] + H+ [extracellular] <-> H+ [cytosol] + 2 Cl- [cytosol]

15. 3-Methyl-2-oxopentanoate transport, diffusion, mitochondrial
   3MOP [extracellular] <-> 3MOP [cytosol]

16. magnesium (Mg+2) transport in/out via proton antiport (periplasm)
   2 H+ [extracellular] + Mg [extracellular] <-> 2 H+ [cytosol] + Mg [cytosol]

17. Light_rxn_1
   2 NADPH [cytosol] + O2 [cytosol] + 14 H+ [cytosol] -> 2 H2O [extracellular] + 2 NADP [cytosol] + 12 H+ [extracellular]

18. 3-methyl-2-oxobutanoate transport, diffusion, mitochondrial
   3-Methyl-2-oxobutanoate [extracellular] <-> 3-Methyl-2-oxobutanoate [cytosol]

19. Dipeptide transport (ala-his)
   L-ala-L-his [extracellular] <-> L-ala-L-his [cytosol]

20. calcium (Ca+2) transport via diffusion (extracellular to periplasm)
   Ca2+ [extracellular] <-> Ca2+ [cytosol]

21. sulfate transport via sodium symport
   2 Na+ [extracellular] + Sulfate [extracellular] <-> 2 Na+ [cytosol] + Sulfate [cytosol]

22. fatty acid peroxisomal transport via ABC system
   Tetradecenoyl-CoA [extracellular] + H2O [extracellular] + ATP [cytosol] <-> ADP [cytosol] + Phosphate [cytosol] + H+ [cytosol] + Tetradecenoyl-CoA [cytosol]

23. D-alanyl-D-alanine (DalaDala) transport via diffusion (extracellular to periplasm)
   Ala-Ala [extracellular] <-> Ala-Ala [cytosol]

24. Dipeptide transport (met-ala)
   L-met-L-ala [extracellular] <-> L-met-L-ala [cytosol]

25. manganese transport in via proton symport, EC 2.A.55.-.-
   Mn2+ [extracellular] + H+ [extracellular] <-> Mn2+ [cytosol] + H+ [cytosol]

26. squalene endoplamic reticular transport
   Supraene [extracellular] <-> Supraene [cytosol]

27. all-trans-Octaprenyl diphosphate
   Farnesylfarnesylgeraniol [extracellular] <-> Farnesylfarnesylgeraniol [cytosol]

28. Trans-Rxnavi-26433.Ce.Brachyexp.Cpd0-1133_Cpd0-1133
   Celloheptaose [extracellular] <-> Celloheptaose [cytosol]

29. JM_Cre_733
   Oxaloacetate [extracellular] + H+ [extracellular] + Citrate [extracellular] <-> Citrate [cytosol] + Oxaloacetate [cytosol] + H+ [cytosol]

30. malate/oxaloacetate shuttle
   Oxaloacetate [extracellular] + L-Malate [extracellular] <-> Oxaloacetate [cytosol] + L-Malate [cytosol]

31. TRANS-RXN0-479.cp
   Selenite [extracellular] + H2O [extracellular] + ATP [cytosol] <-> ADP [cytosol] + Phosphate [cytosol] + H+ [cytosol] + Selenite [cytosol]

32. L-Prolinylglycine transport via diffusion (extracellular to periplasm)
   L-Prolinylglycine [extracellular] <-> L-Prolinylglycine [cytosol]

33. TRANS-RXN0-480.cp
   Selenocysteine [extracellular] <-> Selenocysteine [cytosol]

34. Dipeptide transport (ala-gln)
   L-ala-L-gln [extracellular] <-> L-ala-L-gln [cytosol]

35. LalaDgluMdapDala (pentapeptide) transport via diffusion (extracellular to periplasm)
   L-alanine-D-glutamate-meso-2,6-diaminoheptanedioate-D-alanine [extracellular] <-> L-alanine-D-glutamate-meso-2,6-diaminoheptanedioate-D-alanine [cytosol]

36. fatty acid peroxisomal transport
   tetracosanoate [extracellular] <-> tetracosanoate [cytosol]

37. catechol transport via diffusion ( periplasm)
   Catechol [extracellular] <-> Catechol [cytosol]

38. -
   Malonyl-CoA [extracellular] <-> Malonyl-CoA [cytosol]

39. Dipeptide transport (ala-leu)
   L-ala-L-leu [extracellular] <-> L-ala-L-leu [cytosol]

40. Acyl-[acyl-carrier-protein] transporter, mitochondrial
   hexadecanoyl-acp [extracellular] <-> hexadecanoyl-acp [cytosol]

41. Intracellular_FADH2_transport
   FADH2 [extracellular] <-> FADH2 [cytosol]

42. farnesyl diphosphate transport (mitochondrial)
   Farnesyldiphosphate [extracellular] <-> Farnesyldiphosphate [cytosol]

43. Quinolinate reversible mitochondrial transport
   Quinolinate [extracellular] <-> Quinolinate [cytosol]

44. UDP-N-acetyl-D-glucosamine transport via diffusion (extracellular to periplasm)
   UDP-N-acetylglucosamine [extracellular] <-> UDP-N-acetylglucosamine [cytosol]

45. dAMP transport via diffusion (extracellular to periplasm)
   dAMP [extracellular] <-> dAMP [cytosol]

46. Fructoselysine transport via proton symport (periplasm)
   fructoselysine [extracellular] + H+ [extracellular] <-> H+ [cytosol] + fructoselysine [cytosol]

47. Trans-Rxnbwi-115637.Ce.Maizeexp.Asn_Asn
   H+ [extracellular] + L-Asparagine [extracellular] <-> H+ [cytosol] + L-Asparagine [cytosol]

48. Cotransport of L-histidine and H+
   2 H+ [extracellular] + 2 L-Histidine [extracellular] <-> 2 H+ [cytosol] + 2 L-Histidine [cytosol]

49. -
   L-Glutamate [extracellular] + L-Proline [extracellular] <-> L-Glutamate [cytosol] + L-Proline [cytosol]

50. aspartate-glutamate peroxisomal shuttle
   L-Glutamate [extracellular] + L-Aspartate [extracellular] <-> L-Glutamate [cytosol] + L-Aspartate [cytosol]

51. Cotransport of L-leucine and H+
   2 H+ [extracellular] + 2 L-Leucine [extracellular] <-> 2 H+ [cytosol] + 2 L-Leucine [cytosol]

52. sodium independent glutamine/arginine exchange
   L-Arginine [extracellular] + L-Glutamine [extracellular] <-> L-Arginine [cytosol] + L-Glutamine [cytosol]

53. L-Valine Transport In Via Sodium Symport
   L-Valine [extracellular] + Na+ [extracellular] <-> L-Valine [cytosol] + Na+ [cytosol]

54. Cotransport of L-phenylalanine and H+
   2 L-Phenylalanine [extracellular] + 2 H+ [extracellular] <-> 2 L-Phenylalanine [cytosol] + 2 H+ [cytosol]

55. Cotransport of L-alanine and H+
   2 L-Alanine [extracellular] + 2 H+ [extracellular] <-> 2 L-Alanine [cytosol] + 2 H+ [cytosol]

56. L-tyrosine transport via diffusion (extracellular to periplasm)
   L-Tyrosine [extracellular] <-> L-Tyrosine [cytosol]

57. L-Lysine Transport Out Via Proton Antiport Reversible
   L-Lysine [extracellular] + H+ [extracellular] <-> L-Lysine [cytosol] + H+ [cytosol]

58. Cotransport of L-serine and H+
   2 L-Serine [extracellular] + 2 H+ [extracellular] <-> 2 L-Serine [cytosol] + 2 H+ [cytosol]

59. Cotransport of L-cysteine and H+
   2 H+ [extracellular] + 2 L-Cysteine [extracellular] <-> 2 H+ [cytosol] + 2 L-Cysteine [cytosol]

60. Cotransport of L-glycine and H+
   2 Glycine [extracellular] + 2 H+ [extracellular] <-> 2 Glycine [cytosol] + 2 H+ [cytosol]

61. L-isoleucine transport via diffusion (extracellular to periplasm)
   L-Isoleucine [extracellular] <-> L-Isoleucine [cytosol]

62. tryptophan uptake
   L-Tryptophan [extracellular] <-> L-Tryptophan [cytosol]

63. Trans-Rxnbwi-115637.Ce.Maizeexp.Thr_Thr
   H+ [extracellular] + L-Threonine [extracellular] <-> H+ [cytosol] + L-Threonine [cytosol]

64. D-Glucose Transport Via Pep:Pyr Pts
   D-Glucose [extracellular] + Phosphoenolpyruvate [cytosol] -> Pyruvate [cytosol] + D-glucose-6-phosphate [cytosol]

65. Cotransport of L-methionine and H+
   2 L-Methionine [extracellular] + 2 H+ [extracellular] <-> 2 L-Methionine [cytosol] + 2 H+ [cytosol]

Subsystem: Transport